A KEGG organism pathway
Organism: Bradyrhizobium sp. NDS-1 (Prokaryotes > Bacteria > Alphaproteobacteria > Bradyrhizobium)
The steps and any description are KEGG's general ones. This genome's genes are matched to them by orthology.
Only part of this genome's gene assignments is listed here.

Reaction sequence 1 (genes listed for only part of it)
1) 5-Phospho-alpha-D-ribose 1-diphosphate <=> 1-(5-Phospho-D-ribosyl)-ATP. 1-(5-Phospho-D-ribosyl)-ATP + Diphosphate <=> ATP + 5-Phospho-alpha-D-ribose 1-diphosphate (R01071, EC 2.4.2.17). Catalysed by ATP phosphoribosyltransferase: hisG (RX330_05465).
2) 1-(5-Phospho-D-ribosyl)-ATP => Phosphoribosyl-AMP. 1-(5-Phospho-D-ribosyl)-ATP + H2O <=> Phosphoribosyl-AMP + Diphosphate (R04035, EC 3.6.1.31). Catalysed by phosphoribosyl-ATP pyrophosphohydrolase: RX330_00910.
3) Phosphoribosyl-AMP => 5-(5-Phospho-D-ribosylaminoformimino)-1-(5-phosphoribosyl)-imidazole-4-carboxamide. Phosphoribosyl-AMP + H2O <=> 5-(5-Phospho-D-ribosylaminoformimino)-1-(5-phosphoribosyl)-imidazole-4-carboxamide (R04037, EC 3.5.4.19). Catalysed by phosphoribosyl-AMP cyclohydrolase: hisI (RX330_15410).
4) 5-(5-Phospho-D-ribosylaminoformimino)-1-(5-phosphoribosyl)-imidazole-4-carboxamide => N-(5'-Phospho-D-1'-ribulosylformimino)-5-amino-1-(5''-phospho-D-ribosyl)-4-imidazolecarboxamide. Reaction R04640.
5) N-(5'-Phospho-D-1'-ribulosylformimino)-5-amino-1-(5''-phospho-D-ribosyl)-4-imidazolecarboxamide => D-erythro-1-(Imidazol-4-yl)glycerol 3-phosphate. N-(5'-Phospho-D-1'-ribulosylformimino)-5-amino-1-(5''-phospho-D-ribosyl)-4-imidazolecarboxamide + L-Glutamine <=> D-erythro-1-(Imidazol-4-yl)glycerol 3-phosphate + 1-(5'-Phosphoribosyl)-5-amino-4-imidazolecarboxamide + L-Glutamate (R04558, EC 4.3.2.10). Catalysed by imidazole glycerol-phosphate synthase subunit HisF: hisF (RX330_00915); imidazole glycerol-phosphate synthase subunit HisH: hisH (RX330_00925).
6) D-erythro-1-(Imidazol-4-yl)glycerol 3-phosphate => 3-(Imidazol-4-yl)-2-oxopropyl phosphate. Reaction R03457.
7) 3-(Imidazol-4-yl)-2-oxopropyl phosphate <=> L-Histidinol phosphate. L-Histidinol phosphate + 2-Oxoglutarate <=> 3-(Imidazol-4-yl)-2-oxopropyl phosphate + L-Glutamate (R03243, EC 2.6.1.9). Catalysed by histidinol-phosphate aminotransferase: hisC (RX330_04445).
8) L-Histidinol phosphate => L-Histidinol. Reaction R03013.
9) L-Histidinol => L-Histidinal. L-Histidinol + NAD+ <=> L-Histidinal + NADH + H+ (R03012, EC 1.1.1.23). Catalysed by histidinol dehydrogenase: hisD (RX330_33410).
10) L-Histidinal => L-Histidine. L-Histidinal + H2O + NAD+ <=> L-Histidine + NADH + H+ (R01163, EC 1.1.1.23). Catalysed by histidinol dehydrogenase: hisD.

Reaction sequence 2 (genes listed for only part of it)
1) L-Histidine => Urocanate. L-Histidine <=> Urocanate + Ammonia (R01168, EC 4.3.1.3). Catalysed by histidine ammonia-lyase: hutH (RX330_27875).
2) Urocanate => 4-Imidazolone-5-propanoate. 4-Imidazolone-5-propanoate <=> Urocanate + H2O (R02914, EC 4.2.1.49). Catalysed by urocanate hydratase: hutU (RX330_27870).
3) 4-Imidazolone-5-propanoate => N-Formimino-L-glutamate. 4-Imidazolone-5-propanoate + H2O <=> N-Formimino-L-glutamate (R02288, EC 3.5.2.7). Catalysed by imidazolonepropionase: hutI (RX330_27880).
4) N-Formimino-L-glutamate => N-Formyl-L-glutamate. Reaction R02286.
5) N-Formyl-L-glutamate => L-Glutamate. Reaction R00525.

Further reactions
* N-Methylhistamine => Methylimidazole acetaldehyde. N-Methylhistamine + H2O + Oxygen <=> Methylimidazole acetaldehyde + Ammonia + Hydrogen peroxide (R04674, EC 1.4.3.4). Catalysed by monoamine oxidase: RX330_01460.

Name of this pathway: Histidine metabolism - Bradyrhizobium sp. NDS-1
KEGG pathway bran00340
Class: Metabolism > Amino acid metabolism

Modules complete in this genome
* Histidine biosynthesis, PRPP => histidine (M00026)
